De Novo Triacylglycerol Biosynthesis TG(18:1(11Z)/18:3(6Z,9Z,12Z)/20:4(8Z,11Z,14Z,17Z)) (SMP0086209, PW087228)

Organism: Caenorhabditis elegans
Category: Metabolic

Description:
A triglyceride (TG, triacylglycerol, TAG, or triacylglyceride) is an ester derived from glycerol and three fatty acids. Triglycerides are the main constituents of body fat in humans and other animals, as well as vegetable fat (Wikipedia). De novo biosynthesis of triglycerides is also known as the phosphatidic acid pathway. All membrane-localized enzymes are coloured dark green in the image. First, dihydroxyacetone phosphate (or glycerone phosphate) from glycolysis is used by the cytoplasmic enzyme glycerol-3-phosphate dehydrogenase [NAD(+)] to synthesize sn-glycerol 3-phosphate. Second, the mitochondrial outer membrane enzyme glycerol-3-phosphate acyltransferase esterifies an acyl-group to the sn-1 position of sn-glycerol 3-phosphate to form 1-acyl-sn-glycerol 3-phosphate (lysophosphatidic acid or LPA). The next three steps are localized to the endoplasmic reticulum membrane. The enzyme 1-acyl-sn-glycerol-3-phosphate acyltransferase converts LPA into phosphatidic acid (1,2-diacyl-sn-glycerol 3-phosphate) by esterifying an acyl-group to the sn-2 position of the glycerol backbone. Next, phosphatidate phosphatase catalyzes the conversion of phosphatidic acid into diacylglycerol. Last, the enzyme diacylglycerol O-acyltransferase synthesizes triacylglycerol from diacylglycerol and a fatty acyl-CoA.

Proteins:
Probable glycerol-3-phosphate dehydrogenase 2 (gpdh-2, P34517); O-acyltransferase (mboa-2, Q9NCE1); LiPIN (Mammalian lipodystrophy associated) homolog (lpin-1, Q9XXT5); Putative 1-acyl-sn-glycerol-3-phosphate acyltransferase acl-1 (acl-1, Q93841); Probable glycerol-3-phosphate acyltransferase, mitochondrial (acl-6, Q22949)

Metabolites:
Coenzyme A; DG(18:1(11Z)/18:3(6Z,9Z,12Z)/0:0); Dihydroxyacetone phosphate; Eicosatetraenoyl-CoA; Glycerol 3-phosphate; Hydrogen Ion; LPA(18:1(11Z)/0:0); NAD; NADH; PA(18:1(11Z)/18:3(6Z,9Z,12Z)); Phosphate; TG(18:1(11Z)/18:3(6Z,9Z,12Z)/20:4(8Z,11Z,14Z,17Z)); Water; cis-Vaccenoyl-CoA; gamma-Linolenoyl-CoA

Steps:
1. NADH + Dihydroxyacetone phosphate + Hydrogen Ion => NAD + Glycerol 3-phosphate; catalysed by Glycerol-3-phosphate dehydrogenase [NAD(+)], cytoplasmic (gpdh-2)
2. Glycerol 3-phosphate + cis-Vaccenoyl-CoA => Coenzyme A + LPA(18:1(11Z)/0:0); catalysed by Probable glycerol-3-phosphate acyltransferase, mitochondrial (acl-6)
3. Transport: LPA(18:1(11Z)/0:0) [Mitochondrial Outer Membrane] => LPA(18:1(11Z)/0:0) [Endoplasmic Reticulum Membrane]
4. gamma-Linolenoyl-CoA + LPA(18:1(11Z)/0:0) => Coenzyme A + PA(18:1(11Z)/18:3(6Z,9Z,12Z)); catalysed by Putative 1-acyl-sn-glycerol-3-phosphate acyltransferase acl-1 (acl-1)
5. PA(18:1(11Z)/18:3(6Z,9Z,12Z)) + Water => DG(18:1(11Z)/18:3(6Z,9Z,12Z)/0:0) + Phosphate; catalysed by LiPIN (Mammalian lipodystrophy associated) homolog (lpin-1)
6. DG(18:1(11Z)/18:3(6Z,9Z,12Z)/0:0) + Eicosatetraenoyl-CoA => Coenzyme A + TG(18:1(11Z)/18:3(6Z,9Z,12Z)/20:4(8Z,11Z,14Z,17Z)); catalysed by O-acyltransferase (mboa-2)

Linked pathways:
Glycolysis via Dihydroxyacetone phosphate